One subsystem of Path2Models BMID000000141090, a genome-scale metabolic model of Blattabacterium sp. subsp. Blattella germanica (strain Bge): 9 reactions and 5 genes.
The model assigns no subsystems; reactions are grouped by the KEGG pathway of their KEGG reaction, so a group may be only a fragment of its pathway. Arrows are two-way because the pipeline did not curate directions.

1. Pyridoxamine:oxygen oxidoreductase (deaminating), EC 1.4.3.5
   H2O + dioxygen + pyridoxaminium(1+) <-> NH4(+) + hydrogen peroxide + pyridoxal  (intracellular)
   Genes: BLBBGE_050
   KEGG R01710

2. Pyridoxamine-5'-phosphate:oxygen oxidoreductase (deaminating), EC 1.4.3.5
   H2O + pyridoxamine 5'-phosphate(1-) + dioxygen <-> NH4(+) + pyridoxal 5'-phosphate + hydrogen peroxide  (intracellular)
   Genes: BLBBGE_050
   KEGG R00277

3. Pyridoxine 5-phosphate:oxygen oxidoreductase, EC 1.4.3.5
   dioxygen + pyridoxine 5'-phosphate(2-) <-> pyridoxal 5'-phosphate + hydrogen peroxide  (intracellular)
   Genes: BLBBGE_050
   KEGG R00278

4. Pyridoxine:oxygen oxidoreductase (deaminating), EC 1.1.3.12, 1.4.3.5
   dioxygen + pyridoxine <-> hydrogen peroxide + pyridoxal  (intracellular)
   Genes: BLBBGE_050
   KEGG R01711

5. Pyridoxine:NADP+ 4-oxidoreductase, EC 1.1.1.65
   H(+) + pyridoxal + NADPH <-> pyridoxine + NADP(+)  (intracellular)
   Genes: BLBBGE_050
   KEGG R01708

6. NAD-dependent threonine 4-phosphate dehydrogenase, EC 1.1.1.262
   2 H(+) + NADH(2-) + (2S)-2-amino-3-oxo-4-(phosphonatooxy)butanoate <-> 4-(phosphonooxy)-L-threonine + NAD(+)  (intracellular)
   Genes: BLBBGE_075
   KEGG R05681

7. O-Phospho-4-hydroxy-L-threonine phospho-lyase (adding water), EC 4.2.3.1
   H2O + 4-(phosphonooxy)-L-threonine <-> 4-hydroxy-L-threonine + phosphate  (intracellular)
   Genes: BLBBGE_499
   KEGG R05086

8. O-Phospho-4-hydroxy-L-threonine:2-oxoglutarate aminotransferase, EC 2.6.1.52
   2-oxoglutarate + 4-(phosphonooxy)-L-threonine <-> (R)-3-hydroxy-2-oxo-4-(phosphonatoooxy)butanoate + L-glutamate  (intracellular)
   Genes: BLBBGE_428
   KEGG R05085

9. pyridoxine 5'-phosphate synthase, EC 2.6.99.2
   H(+) + 2 H2O + pyridoxine 5'-phosphate(2-) + phosphate <-> 3-ammonio-2-oxopropyl phosphate(1-) + 1-deoxy-D-xylulose 5-phosphate(2-)  (intracellular)
   Genes: BLBBGE_015
   KEGG R05838

Genes: BLBBGE_050, BLBBGE_499, BLBBGE_075, BLBBGE_428, BLBBGE_015

Subsystem: Vitamin B6 metabolism